One subsystem of 2702.95 (emmamglass/bacterialvaginosis_interactions), a genome-scale metabolic model of Gardnerella vaginalis: 3 reactions and 5 genes.
The model file names no subsystems; reactions are grouped by the subsystem or pathway that their identifiers have in BiGG, VMH, KEGG or MetaCyc, so a group may be only a fragment of its pathway.
The model names genes by KEGG entries, such as gvg:HMPREF0421_20841. These are probably homologs, not this organism's own genes.

reaction | equation | compartment | EC | gene rule | PMID
primary_alcohol:NAD+ oxidoreductase | 1-Alcohol + NAD <=> NADH + H+ + RCHO | cytosol | 1.1.1.1, 1.1.1.71 | gvg:HMPREF0421_20841 or pdo:PSDT_1346 or hya:HY04AAS1_1631 or std:SPPN_10495 | -
Acetyl-Coa C-Acyltransferase, Putative / 3-Ketoacyl-Coa Thiolase, Putative | 2 Acetyl-CoA <=> Acetoacetyl-CoA + CoA | cytosol | 2.3.1.9 | sij:SCIP_0384 | -
Palmitaldehyde:NAD+ oxidoreductase | H2O + NAD + Hexadecanal <=> NADH + 2 H+ + Palmitate | cytosol | 1.2.1.48 | - | -

Genes: gvg:HMPREF0421_20841, pdo:PSDT_1346, hya:HY04AAS1_1631, std:SPPN_10495, sij:SCIP_0384

Subsystem: Fatty Acid Degradation